L-lysine degradation I in an organism or community that the file does not name
Subsystem of R_intestinalis_L182 (cumbof/muODE), a genome-scale metabolic model of an organism or community that the file does not name. It holds 4 reactions and 2 genes.

reaction | equation | compartment | EC | gene rule | PMID
3-aminopropanal:NAD+ oxidoreductase | 2 H+ + NADH + beta-Alanine <-> H2O + NAD + 3-Aminopropanal | cytosol | 1.2.1.3 | LR027880_1_784 | -
putrescine:2-oxoglutarate aminotransferase | 2-Oxoglutarate + Putrescine -> L-Glutamate + 4-Aminobutanal | cytosol | 2.6.1.82 | LR027880_1_2772 | -
4-aminobutanal:NAD+ 1-oxidoreductase | H2O + NAD + 4-Aminobutanal -> 2 H+ + NADH + GABA | cytosol | 1.2.1.3 | LR027880_1_784 | -
rxn05118 | 4-Aminobutanal <-> H2O + 1-Pyrroline | cytosol | 2.6.1.82 | LR027880_1_2772 | -